Lactobacillus crispatus JV-V01 (Tjmoutinho/Lactobacillus): Starch and sucrose metabolism
Organism: Lactobacillus crispatus
11 reactions and 10 genes.
The model file names no subsystems; reactions are grouped by the subsystem or pathway that their identifiers have in BiGG, VMH, KEGG or MetaCyc, so a group may be only a fragment of its pathway.

reaction | equation | compartment | EC | gene rule | PMID
rxn01966_c: alpha,alpha-Trehalose:orthophosphate beta-D-glucosyltransferase | Phosphate + TRHL <=> D-Glucose + beta-D-Glucose 1-phosphate | cytosol | 2.4.1.64 | 491076_._4_._peg_._1280 | -
rxn01132_c: Maltose:phosphate 1-beta-D-glucosyltransferase | Phosphate + Maltose <=> D-Glucose + beta-D-Glucose 1-phosphate | cytosol | 2.4.1.8 | 491076_._4_._peg_._1280 | -
rxn00606_c: alpha,alpha-Trehalose-6-phosphate phosphoglucohydrolase | H2O + Trehalose 6-phosphate <=> D-Glucose + D-glucose-6-phosphate | cytosol | 3.2.1.122, 3.2.1.93 | 491076_._4_._peg_._1021 | -
rxn05746_c: Maltodextrin glucosidase (maltotriose) | H2O + Amylotriose <=> D-Glucose + Maltose | cytosol | 2.4.1.8, 3.2.1.20 | 491076_._4_._peg_._1278 | -
rxn00022_c: maltose glucohydrolase | H2O + Maltose => 2 D-Glucose | cytosol | 3.2.1.20 | 491076_._4_._peg_._1278 or 491076_._4_._peg_._259 or 491076_._4_._peg_._62 | -
rxn01967_c: beta-D-Glucose 1-phosphate 1,6-phosphomutase | beta-D-Glucose 1-phosphate <=> beta-D-Glucose 6-phosphate | cytosol | 5.4.2.6 | 491076_._4_._peg_._1281 or 491076_._4_._peg_._1281 | -
rxn00020_c: cellobiose glucohydrolase | H2O + CELB => 2 beta-D-Glucose | cytosol | 3.2.1.21 | 491076_._4_._peg_._689 | -
rxn00607_c: Maltose-6'-phosphate 6-phosphoglucohydrolase | H2O + maltose-6-phosphate => D-Glucose + D-glucose-6-phosphate | cytosol | 3.2.1.122 | 491076_._4_._peg_._73 | -
rxn00222_c: cellobiose glucohydrolase | H2O + CELB => 2 D-Glucose | cytosol | 3.2.1.21, 3.2.1.74 | 491076_._4_._peg_._689 | -
rxn00577_c: sucrose:phosphate alpha-D-glucosyltransferase | Phosphate + Sucrose <=> D-Fructose + Glucose-1-phosphate | cytosol | 2.4.1.7 | 491076_._4_._peg_._758 | -
rxn01215_c: 3-phospho-D-glyceroyl-phosphate:alpha-D-glucose-1-phosphate 6-phosphotransferase | H+ + Glucose-1-phosphate + 1,3-Bisphospho-D-glycerate <=> 3-Phosphoglycerate + alpha-D-glucose-1,6-biphosphate | cytosol | 2.7.1.106 | 491076_._4_._peg_._1346 | -

Genes: 491076_._4_._peg_._1278, 491076_._4_._peg_._259, 491076_._4_._peg_._62, 491076_._4_._peg_._1280, 491076_._4_._peg_._689, 491076_._4_._peg_._1346, 491076_._4_._peg_._1281, 491076_._4_._peg_._1021, 491076_._4_._peg_._73, 491076_._4_._peg_._758